One subsystem of SRR9220767.asm1 (Gibbons-Lab/2021_microbiome_course_data), a genome-scale metabolic model of an organism or community that the file does not name: 4 reactions and 2 genes.
The model file names no subsystems; reactions are grouped by the subsystem or pathway that their identifiers have in BiGG, VMH, KEGG or MetaCyc, so a group may be only a fragment of its pathway.

reaction | equation | compartment | EC | gene rule | PMID
Decaprenyl synthase | Farnesyl diphosphate + 7 Isopentenyl diphosphate → All trans Decaprenyl diphosphate + 7 Diphosphate | cytosol | 2.5.1.91 | k141_25_161 or k141_8_120 | -
Undecaprenyl-diphosphate synthase | All trans Decaprenyl diphosphate + Isopentenyl diphosphate + H+ → Diphosphate + Undecaprenyl diphosphate | cytosol | - | k141_25_161 | -
IPDPUDCT | Geranylgeranyl diphosphate + 7 Isopentenyl diphosphate + H+ → 7 Diphosphate + Undecaprenyl diphosphate | cytosol | - | k141_25_161 | -
2C-methyl-D-erythritol 2,4 cyclodiphosphate dehydratase | 2-C-methyl-D-erythritol 2,4-cyclodiphosphate + H+ → 1-hydroxy-2-methyl-2-(E)-butenyl 4-diphosphate + H2O | cytosol | - | - | -

Subsystem: Polyprenyl Metabolism